MetaCyc:L-leucine degradation I in an organism or community that the file does not name
Subsystem of Model Exported from COBRA Toolbox (emilpaulitz/PCM), a genome-scale metabolic model of an organism or community that the file does not name. It holds 4 reactions and 14 genes.

reaction | equation | compartment | EC | gene rule | PMID
L-Leucine:2-oxoglutarate aminotransferase | alpha-Ketoglutarate, 2-Oxoglutarate + L-Leucine <-> Glutamate + 4-Methyl-2-oxopentanoate | chloroplast | 2.6.1.42 | LOC110867982 | -
4-methyl-2-oxopentanoate:NAD+ oxidoreductase (CoA-mehtylpropanoylating) | NAD+ + CoA + 4-Methyl-2-oxopentanoate -> NADH + CO2, carbon dioxide + 3-Methylbutanoyl-CoA | chloroplast | 1.2.1.25 | Potri.T029700 or Potri.010G011300 or Potri.005G185400 or Potri.008G219650 or Potri.008G219700 or Potri.005G064000 or Potri.008G100800 | -
(S)-3-hydroxy-3-methylglutaryl-CoA hydro-lyase (trans-3-methylglutaconyl-CoA-forming) | (S)-3-Hydroxy-3-methylglutaryl-CoA -> H2O, water + 3-Methylglutaconyl-CoA | chloroplast | 4.2.1.18 | Potri.001G153300 or Potri.003G080800 | -
(S)-3-hydroxy-3-methylglutaryl-CoA acetoacetate-lyase (acetyl-CoA-forming) | (S)-3-Hydroxy-3-methylglutaryl-CoA -> [FA0705] CoA 2:0 [Acetyl coenzyme A] + 4 H+, proton + Acetoacetate | chloroplast | 4.1.3.4 | Potri.001G274100 or Potri.009G068600 or Potri.006G036800 or Potri.016G035100 | -

Genes: LOC110867982, Potri.001G153300, Potri.003G080800, Potri.001G274100, Potri.009G068600, Potri.006G036800, Potri.016G035100, Potri.T029700, Potri.010G011300, Potri.005G185400, Potri.008G219650, Potri.008G219700, Potri.005G064000, Potri.008G100800